One subsystem of 1267000.5 (emmamglass/PATHGENN), a genome-scale metabolic model of Metamycoplasma hominis ATCC 27545: 4 reactions and 5 genes.
The model file names no subsystems; reactions are grouped by the subsystem or pathway that their identifiers have in BiGG, VMH, KEGG or MetaCyc, so a group may be only a fragment of its pathway.
Identifiers like mho:MHO_0640 are KEGG genes, often of other species, which seem to stand in for this genome's matching genes.

reaction | equation | compartment | EC | gene rule | PMID
Carbamoyl-phosphate:L-ornithine carbamoyltransferase | Ornithine + Carbamoylphosphate → Citrulline + Phosphate + H+ | cytosol | 2.1.3.3 | mho:MHO_0640 | -
4-Guanidinobutanamide amidohydrolase | 4-Guanidinobutanamide + H2O → 4-Guanidinobutanoate + NH3 | cytosol | 3.5.1.4 | lagg:B0E33_10030 or vei:Veis_0353 | -
ARGININE-DEIMINASE-RXN | L-Arginine + H2O → NH3 + Citrulline | cytosol | 3.5.3.6 | amic:Ami3637_09000 or mhom:MLBD4_00350 | -
Proline dehydrogenase | FAD + L-Proline ⇌ H+ + FADH2 + 1-Pyrroline-5-carboxylate | cytosol | 1.5.99.8 | - | -

Subsystem: Arginine and proline metabolism